Naphthalene degradation in an organism or community that the file does not name
Subsystem of Shewanella_SEED_model (YongNie-PKU/GSMM-models), a genome-scale metabolic model of an organism or community that the file does not name. It holds 7 reactions and 5 genes.
The model file names no subsystems; reactions are grouped by the subsystem or pathway that their identifiers have in BiGG, VMH, KEGG or MetaCyc, so a group may be only a fragment of its pathway.

- H2O + NAD + 3-Methylsalicylaldehyde <=> NADH + 2 H+ + 3-Methylsalicylate in the cytosol_0. rxn04723 (EC 1.2.1.-), encoded by AAN56078.1.
- NAD + (2-Naphthyl)methanol <=> NADH + H+ + 2-Naphthaldehyde in the cytosol_0. 2 naphthylmethanol NAD plus oxidoreductase (EC 1.1.1.1), encoded by AAN55183.1 or AAN53079.1 or AAN54551.1 or AAN55508.1.
- H2O + NAD + 2-Naphthaldehyde <=> NADH + 2 H+ + 2-Naphthoic acid in the cytosol_0. rxn04737 (EC 1.2.1.-), encoded by AAN56078.1.
- H2O + NAD + Salicylaldehyde <=> NADH + 2 H+ + SALC in the cytosol_0. salicylaldehyde:NAD+ oxidoreductase (EC 1.2.1.-, 1.2.1.65), encoded by AAN56078.1.
- NAD + 1-Naphthalenemethanol <=> NADH + H+ + 1-Naphthaldehyde in the cytosol_0. 1 hydroxymethylnaphthalene NAD plus oxidoreductase (EC 1.1.1.1), encoded by AAN55183.1 or AAN54551.1 or AAN53079.1 or AAN55508.1.
- H2O + NAD + 1-Naphthaldehyde <=> NADH + 2 H+ + 1-Naphthoic acid in the cytosol_0. rxn04727 (EC 1.2.1.-), encoded by AAN56078.1.
- H2O + NAD + 4-Hydroxymethylsalicylaldehyde <=> NADH + 2 H+ + 4-Hydroxymethylsalicylate in the cytosol_0. rxn04744 (EC 1.2.1.-), encoded by AAN56078.1.

Genes: AAN56078.1, AAN55183.1, AAN53079.1, AAN54551.1, AAN55508.1